# Metabolic pathways - Primulina eburnea (part 7 of 12)
KEGG pathway pebu01100
Organism: Primulina eburnea (Eukaryotes > Plants > Eudicots > African violet family)
The steps and any description are KEGG's general ones. This genome's genes are matched to them by orthology.

## Inositol phosphate metabolism, PI=> PIP2 => Ins(1,4,5)P3 => Ins(1,3,4,5)P4 (module M00130, partly present)
Step 1: 1-Phosphatidyl-D-myo-inositol <=> 1-Phosphatidyl-1D-myo-inositol 4-phosphate. ATP + 1-Phosphatidyl-D-myo-inositol <=> ADP + 1-Phosphatidyl-1D-myo-inositol 4-phosphate (R03361, EC 2.7.1.67). Catalysed by phosphatidylinositol 4-kinase A: 140818043, 140826990; phosphatidylinositol 4-kinase B: 140836442, 140838340.
Step 2: 1-Phosphatidyl-1D-myo-inositol 4-phosphate <=> 1-Phosphatidyl-D-myo-inositol 4,5-bisphosphate. ATP + 1-Phosphatidyl-1D-myo-inositol 4-phosphate <=> ADP + 1-Phosphatidyl-D-myo-inositol 4,5-bisphosphate (R03469, EC 2.7.1.68). Catalysed by 1-phosphatidylinositol-4-phosphate 5-kinase: 140804178, 140807160, 140809744, 140811605, 140816521, 140817781, 140818828, 140819458, 140822082, 140825669, 140826770, 140827182, 140832558, 140837485.
Step 3: 1-Phosphatidyl-D-myo-inositol 4,5-bisphosphate <=> D-myo-Inositol 1,4,5-trisphosphate. Reaction R03435. No gene is listed for this step.
Step 4: D-myo-Inositol 1,4,5-trisphosphate <=> 1D-myo-Inositol 1,3,4,5-tetrakisphosphate. Reaction R03433. No gene is listed for this step.

## Phosphatidylcholine (PC) biosynthesis, choline => PC (module M00090, partly present)
Step 1: Choline <=> Choline phosphate. ATP + Choline <=> ADP + Choline phosphate (R01021, EC 2.7.1.32). Catalysed by choline/ethanolamine kinase: 140807992, 140829145, 140834880.
Step 2: Choline phosphate <=> CDP-choline. CTP + Choline phosphate <=> Diphosphate + CDP-choline (R01890, EC 2.7.7.15). Catalysed by choline-phosphate cytidylyltransferase: 140810120, 140819543, 140838422, 140841734.
Step 3: CDP-choline <=> Phosphatidylcholine. Reaction R01321. No gene is listed for this step.

## Phosphatidylethanolamine (PE) biosynthesis, PA => PS => PE (module M00093, partly present)
Step 1: Phosphatidate <=> CDP-diacylglycerol. CTP + Phosphatidate <=> Diphosphate + CDP-diacylglycerol (R01799, EC 2.7.7.41). Catalysed by phosphatidate cytidylyltransferase: 140803202, 140813660, 140821966, 140827870, 140835200.
Step 2: CDP-diacylglycerol <=> Phosphatidylserine. Reaction R01800. No gene is listed for this step.
Step 3: Phosphatidylserine <=> Phosphatidylethanolamine. Phosphatidylserine <=> Phosphatidylethanolamine + CO2 (R02055, EC 4.1.1.65). Catalysed by phosphatidylserine decarboxylase: 140809203, 140815899, 140829527.

## Glycogen degradation, glycogen => glucose-6P (module M00855, partly present)
Step 1: Starch <=> D-Glucose 1-phosphate. Starch + Orthophosphate <=> Amylose + D-Glucose 1-phosphate (R02111, EC 2.4.1.1). Catalysed by glycogen phosphorylase: 140818972, 140834004; 4-alpha-glucanotransferase: 140802961, 140822492, 140837021, 140839479.
Step 2: D-Glucose 1-phosphate <=> D-Glucose 6-phosphate (R08639, EC 5.4.2.2). Catalysed by phosphoglucomutase: 140808437, 140837261, 140837282.

## Flavanone biosynthesis, p-coumaroyl-CoA => liquiritigenin (module M00940, partly present)
Step 1: p-Coumaroyl-CoA <=> Isoliquiritigenin. p-Coumaroyl-CoA + 3 Malonyl-CoA + NADPH + H+ <=> Isoliquiritigenin + 4 CoA + 3 CO2 + NADP+ + H2O (R06568, EC 2.3.1.170). Catalysed by chalcone synthase: 140812708, 140814889, 140827816.
Step 2: Isoliquiritigenin <=> Liquiritigenin (R06556, EC 5.5.1.6). Catalysed by chalcone isomerase: 140804565, 140840462.

## Further reactions
trans-Hex-2-enoyl-CoA <=> Hexanoyl-CoA. trans-Hex-2-enoyl-CoA + NADPH + H+ <=> Hexanoyl-CoA + NADP+ (R06985, EC 1.3.1.38). Catalysed by mitochondrial enoyl-[acyl-carrier protein] reductase / trans-2-enoyl-CoA reductase: 140823050.
trans-Oct-2-enoyl-CoA <=> Octanoyl-CoA. Octanoyl-CoA + NADP+ <=> trans-Oct-2-enoyl-CoA + NADPH + H+ (R03776, EC 1.3.1.38). Catalysed by mitochondrial enoyl-[acyl-carrier protein] reductase / trans-2-enoyl-CoA reductase: 140823050.
trans-Dec-2-enoyl-CoA <=> Decanoyl-CoA. Decanoyl-CoA + NADP+ <=> trans-Dec-2-enoyl-CoA + NADPH + H+ (R04753, EC 1.3.1.38). Catalysed by mitochondrial enoyl-[acyl-carrier protein] reductase / trans-2-enoyl-CoA reductase: 140823050.
2-trans-Dodecenoyl-CoA <=> Lauroyl-CoA. Lauroyl-CoA + NADP+ <=> 2-trans-Dodecenoyl-CoA + NADPH + H+ (R03856, EC 1.3.1.38). Catalysed by mitochondrial enoyl-[acyl-carrier protein] reductase / trans-2-enoyl-CoA reductase: 140823050.
trans-Tetradec-2-enoyl-CoA <=> Tetradecanoyl-CoA. Tetradecanoyl-CoA + NADP+ <=> trans-Tetradec-2-enoyl-CoA + NADPH + H+ (R03989, EC 1.3.1.38). Catalysed by mitochondrial enoyl-[acyl-carrier protein] reductase / trans-2-enoyl-CoA reductase: 140823050.
trans-Hexadec-2-enoyl-CoA <=> Palmitoyl-CoA. Palmitoyl-CoA + NADP+ <=> trans-Hexadec-2-enoyl-CoA + NADPH + H+ (R01278, EC 1.3.1.38). Catalysed by mitochondrial enoyl-[acyl-carrier protein] reductase / trans-2-enoyl-CoA reductase: 140823050.
Zymosterol <=> Fecosterol. S-Adenosyl-L-methionine + Zymosterol <=> S-Adenosyl-L-homocysteine + Fecosterol (R04427, EC 2.1.1.41). Catalysed by sterol 24-C-methyltransferase: 140809540.
Succinate semialdehyde <=> 4-Hydroxybutanoic acid. 4-Hydroxybutanoic acid + NADP+ <=> Succinate semialdehyde + H+ + NADPH (R09281, EC 1.1.1.-). Catalysed by glyoxylate/succinic semialdehyde reductase: 140832546.
Vindoline + Catharanthine <=> 3',4'-Anhydrovinblastine (R05858). Catalysed by peroxidase PRX1: 140817017.
Citrate <=> Acetyl-CoA. ATP + Citrate + CoA <=> ADP + Orthophosphate + Acetyl-CoA + Oxaloacetate (R00352, EC 2.3.3.8). Catalysed by ATP citrate (pro-S)-lyase: 140819533, 140829515, 140830792, 140832907, 140842033.
2-Oxoglutarate <=> L-Glutamate. L-Glutamate + NADP+ + H2O <=> 2-Oxoglutarate + Ammonia + NADPH + H+ (R00248, EC 1.4.1.3, 1.4.1.4). Catalysed by glutamate dehydrogenase (NAD(P)+): 140807714; glutamate dehydrogenase (NADP+): 140820285.
Isopentenyl phosphate <=> Isopentenyl diphosphate. ATP + Isopentenyl phosphate <=> ADP + Isopentenyl diphosphate (R10093, EC 2.7.4.26). Catalysed by isopentenyl phosphate kinase: 140837183.
(S)-2,3-Epoxysqualene <=> beta-Amyrin (R06469, EC 5.4.99.39). Catalysed by beta-amyrin synthase: 140813741, 140824761.
beta-Amyrin <=> Oleanolic acid. beta-Amyrin + 3 Oxygen + 3 [Reduced NADPH---hemoprotein reductase] <=> Oleanolic acid + 3 [Oxidized NADPH---hemoprotein reductase] + 4 H2O (R10924, EC 1.14.14.126). Catalysed by beta-amyrin 28-monooxygenase: 140816684, 140829926, 140831607, 140839682, 140839683, 140842690.
Delta1-Piperideine-2-carboxylate <=> L-Pipecolate. L-Pipecolate + NADP+ <=> Delta1-Piperideine-2-carboxylate + NADPH + H+ (R02203, EC 1.5.1.1). Catalysed by 1-piperideine-2-carboxylate/1-pyrroline-2-carboxylate reductase [NAD(P)H]: 140817042.
2-Oxoadipate <=> (R)-2-Hydroxyglutarate. 2-Oxoadipate + Oxygen <=> (R)-2-Hydroxyglutarate + CO2 (R13011, EC 1.13.11.93). Catalysed by 2-oxoadipate dioxygenase/decarboxylase: 140833816.
Dodecanoyl-[acyl-carrier protein] <=> Dodecanoic acid. Dodecanoyl-[acyl-carrier protein] + H2O <=> Acyl-carrier protein + Dodecanoic acid (R04014, EC 3.1.2.14, 3.1.2.21). Catalysed by fatty acyl-ACP thioesterase B: 140804800, 140824559, 140825413, 140832284, 140839622.
(+)-Pinoresinol <=> Lariciresinol. Lariciresinol + NADP+ <=> (+)-Pinoresinol + NADPH + H+ (R10225, EC 1.23.1.1). Catalysed by pinoresinol/lariciresinol reductase: 140827966, 140831553.
Lariciresinol <=> Secoisolariciresinol. Secoisolariciresinol + NADP+ <=> Lariciresinol + NADPH + H+ (R10226, EC 1.23.1.2). Catalysed by pinoresinol/lariciresinol reductase: 140827966, 140831553.
D-Glucuronate <=> L-Gulonate. L-Gulonate + NADP+ <=> D-Glucuronate + NADPH + H+ (R01481, EC 1.1.1.2). Catalysed by alcohol dehydrogenase (NADP+): 140826252, 140842508.
Xylitol <=> D-Xylulose. Xylitol + NAD+ <=> D-Xylulose + NADH + H+ (R01896, EC 1.1.1.14). Catalysed by L-iditol 2-dehydrogenase: 140841071.
D-Xylulose <=> D-Xylulose 5-phosphate. ATP + D-Xylulose <=> ADP + D-Xylulose 5-phosphate (R01639, EC 2.7.1.17). Catalysed by xylulokinase: 140821206, 140827621.
(GlcNAc)3 (Man)5 (Asn)1 <=> (GlcNAc)3 (Man)3 (Asn)1. G00013 + 2 H2O <=> G00014 + 2 alpha-D-Mannose (R05984, EC 3.2.1.114). Catalysed by alpha-mannosidase II: 140826521, 140836268.
(GlcNAc)3 (Man)3 (Asn)1 <=> (GlcNAc)4 (Man)3 (Asn)1. UDP-N-acetyl-D-glucosamine + G00014 <=> UDP + G00015 (R05985, EC 2.4.1.143). Catalysed by alpha-1,6-mannosyl-glycoprotein beta-1,2-N-acetylglucosaminyltransferase: 140803612, 140839535, 140839546.
(GlcNAc)4 (Man)3 (Asn)1 <=> (GlcNAc)5 (Man)3 (Asn)1. UDP-N-acetyl-D-glucosamine + G00015 <=> UDP + G00019 (R05986, EC 2.4.1.144). Catalysed by beta-1,4-mannosyl-glycoprotein beta-1,4-N-acetylglucosaminyltransferase: 140807388, 140816601, 140818092, 140825938, 140835222, 140837121, 140838132.
Heparan sulfate <=> (GlcA)2 (GlcN)1 (GlcNAc)1 (LIdoA)1 (S)4. Heparan sulfate + H2O <=> Heparan sulfate + G13034 (R07811, EC 3.2.1.166). Catalysed by heparanase: 140808132, 140809615, 140816308, 140819580, 140828195, 140842761.
(GlcA)2 (GlcNAc)2 (S)2 <=> (GlcA)2 (GlcNAc)1 (S)2. G13038 + H2O <=> G13039 + N-Acetyl-D-glucosamine (R07816, EC 3.2.1.50). Catalysed by alpha-N-acetylglucosaminidase: 140820019, 140820088, 140830112.
5-Carboxy-2-pentenoyl-CoA <=> (3S)-3-Hydroxyadipyl-CoA. 5-Carboxy-2-pentenoyl-CoA + H2O <=> (3S)-3-Hydroxyadipyl-CoA (R06942, EC 4.2.1.17). Catalysed by enoyl-CoA hydratase: 140833103, 140833106, 140833116.
(3S)-3-Hydroxyadipyl-CoA <=> 3-Oxoadipyl-CoA. (3S)-3-Hydroxyadipyl-CoA + NAD+ <=> 3-Oxoadipyl-CoA + NADH + H+ (R06941, EC 1.1.1.157). Catalysed by 3-hydroxybutyryl-CoA dehydrogenase: 140812665, 140813992.
3,4-Dihydroxy-L-phenylalanine <=> 4,5-seco-Dopa. 3,4-Dihydroxy-L-phenylalanine + Oxygen <=> 4,5-seco-Dopa (R08836, EC 1.13.11.-). Catalysed by 4,5-DOPA dioxygenase extradiol: 140808770, 140835070.
(2S,3R)-3-Hydroxybutane-1,2,3-tricarboxylate <=> Succinate. (2S,3R)-3-Hydroxybutane-1,2,3-tricarboxylate <=> Pyruvate + Succinate (R00409, EC 4.1.3.30). Catalysed by isocitrate/methylisocitrate lyase: 140836542, 140838456.
Oxaloacetate <=> Phosphoenolpyruvate. ATP + Oxaloacetate <=> ADP + Phosphoenolpyruvate + CO2 (R00341, EC 4.1.1.49). Catalysed by phosphoenolpyruvate carboxykinase (ATP): 140821901, 140826433, 140832800.
(6Z,9Z,12Z,15Z,18Z,21Z)-3-Oxotetracosahexaenoyl-CoA => (4Z,7Z,10Z,13Z,16Z,19Z)-Docosahexaenoyl-CoA. (4Z,7Z,10Z,13Z,16Z,19Z)-Docosahexaenoyl-CoA + Acetyl-CoA <=> CoA + (6Z,9Z,12Z,15Z,18Z,21Z)-3-Oxotetracosahexaenoyl-CoA (R07937, EC 2.3.1.16). Catalysed by acetyl-CoA acyltransferase 1: 140812454, 140814428, 140830878.
(6Z,9Z,12Z,15Z,18Z)-3-Oxotetracosapentaenoyl-CoA => (4Z,7Z,10Z,13Z,16Z)-Docosapentaenoyl-CoA. (4Z,7Z,10Z,13Z,16Z)-Docosapentaenoyl-CoA + Acetyl-CoA <=> CoA + (6Z,9Z,12Z,15Z,18Z)-3-Oxotetracosapentaenoyl-CoA (R07953, EC 2.3.1.16). Catalysed by acetyl-CoA acyltransferase 1: 140812454, 140814428, 140830878.
N-Acetyl-L-citrulline <=> L-Citrulline. N-Acetyl-L-citrulline + H2O <=> Acetate + L-Citrulline (R09107, EC 3.5.1.16). Catalysed by acetylornithine deacetylase: 140832174.
Indoleglycerol phosphate <=> Indole. Indoleglycerol phosphate <=> Indole + D-Glyceraldehyde 3-phosphate (R02340, EC 4.2.1.20). Catalysed by tryptophan synthase alpha chain: 140831609; tryptophan synthase beta chain: 140822695, 140830819, 140833960, 140837768; tryptophan synthase beta chain: 140838121.
Acetate <=> Acetyl-CoA. ATP + Acetate + CoA <=> AMP + Diphosphate + Acetyl-CoA (R00235, EC 6.2.1.1). Catalysed by acetyl-CoA synthetase: 140806399; acetate/butyrate---CoA ligase: 140813619, 140827947.
5,10-Methylenetetrahydrofolate <=> 5-Methyltetrahydrofolate. 5-Methyltetrahydrofolate + NAD+ <=> 5,10-Methylenetetrahydrofolate + NADH + H+ (R07168, EC 1.5.1.54). Catalysed by methylenetetrahydrofolate reductase (NADH): 140827670.
2-Oxo-3-hydroxy-4-phosphobutanoate <=> O-Phospho-4-hydroxy-L-threonine. O-Phospho-4-hydroxy-L-threonine + 2-Oxoglutarate <=> 2-Oxo-3-hydroxy-4-phosphobutanoate + L-Glutamate (R05085, EC 2.6.1.52). Catalysed by phosphoserine aminotransferase: 140836468, 140838369.
Pyridoxine phosphate <=> Pyridoxal phosphate. Pyridoxine phosphate + Oxygen <=> Hydrogen peroxide + Pyridoxal phosphate (R00278, EC 1.4.3.5). Catalysed by pyridoxamine 5'-phosphate oxidase: 140826555.
D-Glyceraldehyde 3-phosphate <=> 3-Phospho-D-glycerate. D-Glyceraldehyde 3-phosphate + NADP+ + H2O <=> 3-Phospho-D-glycerate + NADPH + H+ (R01058, EC 1.2.1.9). Catalysed by glyceraldehyde-3-phosphate dehydrogenase (NADP+): 140839599, 140842776.
2-trans,6-trans-Farnesal <=> Farnesoic acid. 2-trans,6-trans-Farnesal + NAD+ + H2O <=> Farnesoic acid + NADH + H+ (R08146, EC 1.2.1.3). Catalysed by aldehyde dehydrogenase (NAD+): 140806816, 140819682, 140822828, 140832861, 140832908, 140837425, 140840283.
Carbamoyl phosphate <=> N-Carbamoyl-L-aspartate. Carbamoyl phosphate + L-Aspartate <=> Orthophosphate + N-Carbamoyl-L-aspartate (R01397, EC 2.1.3.2). Catalysed by aspartate carbamoyltransferase catalytic subunit: 140815264.
N-Carbamoyl-L-aspartate <=> (S)-Dihydroorotate. (S)-Dihydroorotate + H2O <=> N-Carbamoyl-L-aspartate (R01993, EC 3.5.2.3). Catalysed by dihydroorotase: 140823404.
(S)-Dihydroorotate <=> Orotate. (S)-Dihydroorotate + Quinone <=> Orotate + Hydroquinone (R01868, EC 1.3.5.2). Catalysed by dihydroorotate dehydrogenase: 140833917.
Orotate + 5-Phospho-alpha-D-ribose 1-diphosphate <=> Orotidine 5'-phosphate. Orotidine 5'-phosphate + Diphosphate <=> Orotate + 5-Phospho-alpha-D-ribose 1-diphosphate (R01870, EC 2.4.2.10). Catalysed by uridine monophosphate synthetase: 140823392.
Orotidine 5'-phosphate <=> UMP. Orotidine 5'-phosphate <=> UMP + CO2 (R00965, EC 4.1.1.23). Catalysed by uridine monophosphate synthetase: 140823392.
Starch <=> Maltodextrin. Starch + n H2O <=> (n+1) Maltodextrin (R11261, EC 3.2.1.68). Catalysed by isoamylase: 140818103, 140825801, 140828251.
L-Threonine <=> 2-Oxobutanoate. L-Threonine <=> 2-Oxobutanoate + Ammonia (R00996, EC 4.3.1.19). Catalysed by threonine dehydratase: 140826112, 140839789, 140842596.
L-Tyrosine <=> Tyramine. L-Tyrosine <=> Tyramine + CO2 (R00736, EC 4.1.1.28). Catalysed by aromatic-L-amino-acid/L-tryptophan decarboxylase: 140829133, 140831018, 140834867.
(2R)-3-Sulfolactate <=> 3-Sulfopyruvate. (2R)-3-Sulfolactate + NAD+ <=> 3-Sulfopyruvate + NADH + H+ (R07136, EC 1.1.1.37). Catalysed by malate dehydrogenase: 140813707, 140827849, 140829486, 140835187; malate dehydrogenase: 140805715, 140809764, 140812600, 140814316, 140820294, 140823624, 140837242, 140841911.
L-Arginine <=> L-Ornithine + Urea. L-Arginine + H2O <=> L-Ornithine + Urea (R00551, EC 3.5.3.1). Catalysed by arginase: 140842799.
O-Phospho-L-homoserine <=> L-Threonine. O-Phospho-L-homoserine + H2O <=> L-Threonine + Orthophosphate (R01466, EC 4.2.3.1). Catalysed by threonine synthase: 140803504, 140820996, 140839656.
8-Amino-7-(carboxyamino)nonanoate <=> Dethiobiotin. 8-Amino-7-(carboxyamino)nonanoate + ATP <=> Dethiobiotin + ADP + Orthophosphate (R12934, EC 6.3.3.3). Catalysed by bifunctional dethiobiotin synthetase / spermidine---8-amino-7-oxononanoate transaminase: 140818341.
Formononetin <=> 2'-Hydroxyformononetin. Formononetin + [Reduced NADPH---hemoprotein reductase] + Oxygen <=> 2'-Hydroxyformononetin + [Oxidized NADPH---hemoprotein reductase] + H2O (R06560, EC 1.14.14.89, 1.14.14.90). Catalysed by isoflavone/4'-methoxyisoflavone 2'-hydroxylase: 140806152, 140806153, 140806154, 140821283, 140821316, 140822591, 140822599.
N-Acetyl-alpha-D-galactosamine 1-phosphate <=> UDP-N-acetyl-D-galactosamine. UTP + N-Acetyl-alpha-D-galactosamine 1-phosphate <=> Diphosphate + UDP-N-acetyl-D-galactosamine (R10183, EC 2.7.7.83). Catalysed by UDP-N-acetylglucosamine/UDP-N-acetylgalactosamine diphosphorylase: 140823363.
Testosterone <=> Dihydrotestosterone. Dihydrotestosterone + NADP+ <=> Testosterone + NADPH + H+ (R02497, EC 1.3.1.22). Catalysed by 3-oxo-5-alpha-steroid 4-dehydrogenase 3 / polyprenol reductase: 140817716, 140828347.
1D-myo-Inositol 1,3,4,5-tetrakisphosphate <=> 1D-myo-Inositol 1,3,4-trisphosphate. 1D-myo-Inositol 1,3,4,5-tetrakisphosphate + H2O <=> 1D-myo-Inositol 1,3,4-trisphosphate + Orthophosphate (R03430, EC 3.1.3.56). Catalysed by type I inositol polyphosphate 5-phosphatase IP5P1/2: 140811882.
1D-myo-Inositol 1,3,4-trisphosphate <=> D-myo-Inositol 3,4-bisphosphate. 1D-myo-Inositol 1,3,4-trisphosphate + H2O <=> D-myo-Inositol 3,4-bisphosphate + Orthophosphate (R03427, EC 3.1.3.57). Catalysed by 3'(2'), 5'-bisphosphate nucleotidase / inositol polyphosphate 1-phosphatase: 140841716.
1D-myo-Inositol 3-phosphate <=> myo-Inositol. 1D-myo-Inositol 3-phosphate + H2O <=> myo-Inositol + Orthophosphate (R01187, EC 3.1.3.25). Catalysed by myo-inositol-1(or 4)-monophosphatase: 140829151; inositol-phosphate phosphatase / L-galactose 1-phosphate phosphatase: 140804709, 140812570, 140822187; inositol-phosphate phosphatase / L-galactose 1-phosphate phosphatase / histidinol-phosphatase: 140811973.
L-Arginine <=> Agmatine. L-Arginine <=> Agmatine + CO2 (R00566, EC 4.1.1.19). Catalysed by arginine decarboxylase: 140815059, 140822534, 140828127.
N4-Acetylaminobutanal <=> 4-Acetamidobutanoate. N4-Acetylaminobutanal + NAD+ + H2O <=> 4-Acetamidobutanoate + NADH + H+ (R05050, EC 1.2.1.3). Catalysed by aldehyde dehydrogenase (NAD+): 140806816, 140819682, 140822828, 140832861, 140832908, 140837425, 140840283; aldehyde dehydrogenase family 7 member A1: 140841197.
5-Hydroxy-L-tryptophan <=> Serotonin. 5-Hydroxy-L-tryptophan <=> Serotonin + CO2 (R02701, EC 4.1.1.28). Catalysed by aromatic-L-amino-acid/L-tryptophan decarboxylase: 140829133, 140831018, 140834867.
3,4-Dihydroxy-L-phenylalanine <=> Dopamine. 3,4-Dihydroxy-L-phenylalanine <=> Dopamine + CO2 (R02080, EC 4.1.1.28). Catalysed by aromatic-L-amino-acid/L-tryptophan decarboxylase: 140829133, 140831018, 140834867.
Adenylyl sulfate <=> 3'-Phosphoadenylyl sulfate. ATP + Adenylyl sulfate <=> ADP + 3'-Phosphoadenylyl sulfate (R00509, EC 2.7.1.25). Catalysed by adenylylsulfate kinase: 140806125, 140818202, 140827074, 140840727; 3'-phosphoadenosine 5'-phosphosulfate synthase: 140812607, 140815277, 140827887.
2,5-Dioxopentanoate <=> 2-Oxoglutarate. 2,5-Dioxopentanoate + NADP+ + H2O <=> 2-Oxoglutarate + NADPH + H+ (R00264, EC 1.2.1.3). Catalysed by aldehyde dehydrogenase (NAD+): 140806816, 140819682, 140822828, 140832861, 140832908, 140837425, 140840283.
GMP <=> Guanosine. GMP + H2O <=> Guanosine + Orthophosphate (R01227, EC 3.1.3.5). Catalysed by 5'/3'-nucleotidase: 140829201, 140829202, 140830691, 140834924.
Canthaxanthin <=> Phoenicoxanthin. Canthaxanthin + 2 Reduced ferredoxin + H+ + Oxygen <=> Phoenicoxanthin + 2 Oxidized ferredoxin + H2O (R07568, EC 1.14.15.24). Catalysed by beta-carotene 3-hydroxylase: 140826094, 140841030.
Phoenicoxanthin <=> Astaxanthin. Phoenicoxanthin + 2 Reduced ferredoxin + H+ + Oxygen <=> Astaxanthin + 2 Oxidized ferredoxin + H2O (R07572, EC 1.14.15.24). Catalysed by beta-carotene 3-hydroxylase: 140826094, 140841030.
L-Arogenate <=> L-Tyrosine. L-Arogenate + NADP+ <=> L-Tyrosine + CO2 + NADPH + H+ (R00733, EC 1.3.1.78). Catalysed by arogenate dehydrogenase (NADP+), plant: 140807063, 140818442, 140825958.
alpha-D-Glucose 6-phosphate <=> D-Glucose 1-phosphate. D-Glucose 1-phosphate <=> alpha-D-Glucose 6-phosphate (R00959, EC 5.4.2.2). Catalysed by phosphoglucomutase: 140808437, 140837261, 140837282.
Phosphatidyl-N-methylethanolamine <=> Phosphatidyl-N-dimethylethanolamine. S-Adenosyl-L-methionine + Phosphatidyl-N-methylethanolamine <=> S-Adenosyl-L-homocysteine + Phosphatidyl-N-dimethylethanolamine (R03424, EC 2.1.1.71). Catalysed by phosphatidyl-N-methylethanolamine N-methyltransferase: 140809867, 140833305.
Phosphatidyl-N-dimethylethanolamine <=> Phosphatidylcholine. S-Adenosyl-L-methionine + Phosphatidyl-N-dimethylethanolamine <=> S-Adenosyl-L-homocysteine + Phosphatidylcholine (R01320, EC 2.1.1.71). Catalysed by phosphatidyl-N-methylethanolamine N-methyltransferase: 140809867, 140833305.
L-Glutamate 5-semialdehyde <=> L-Glutamate. L-Glutamate 5-semialdehyde + NADP+ + H2O <=> L-Glutamate + NADPH + H+ (R13148, EC 1.2.1.88). Catalysed by 1-pyrroline-5-carboxylate dehydrogenase: 140803239.
N-Acetyl-D-glucosamine <=> N-Acetyl-D-glucosamine 6-phosphate. ATP + N-Acetyl-D-glucosamine <=> ADP + N-Acetyl-D-glucosamine 6-phosphate (R01201, EC 2.7.1.59). Catalysed by N-acetylglucosamine kinase: 140808785, 140836689, 140841689.
D-Mannose <=> D-Mannose 6-phosphate. ATP + D-Mannose <=> ADP + D-Mannose 6-phosphate (R01326, EC 2.7.1.1). Catalysed by hexokinase: 140807421, 140809470, 140809488, 140820538, 140823234, 140829213, 140830414, 140834933, 140840549, 140841354.
Lactosylceramide <=> Globotriaosylceramide. UDP-D-galactose + Lactosylceramide <=> UDP + Globotriaosylceramide (R05960, EC 2.4.1.228). Catalysed by lactosylceramide 4-alpha-galactosyltransferase: 140818122, 140826210, 140831633, 140836783.
UDP-glucuronate <=> UDP-D-galacturonate (R01385, EC 5.1.3.6). Catalysed by UDP-glucuronate 4-epimerase: 140803025, 140809738, 140812767, 140825201, 140832106, 140833047, 140838699, 140839392, 140841435, 140842157.
Hexadecanoic acid <=> Palmitoyl-CoA. ATP + Hexadecanoic acid + CoA <=> AMP + Palmitoyl-CoA + Diphosphate (R01280, EC 6.2.1.3). Catalysed by long-chain-fatty-acid---CoA ligase: 140808740, 140808848, 140809043, 140826984, 140827356, 140831171, 140832063, 140833045, 140839381, 140840075, 140841567, 140842337.
Ubiquinone + NADH + H+ => Ubiquinol + NAD+. Ubiquinone + NADH + H+ + 4 H+ <=> Ubiquinol + NAD+ + 4 H+ (R11945, EC 7.1.1.2). Catalysed by NADH dehydrogenase (ubiquinone) Fe-S protein 1: 140817039; NADH dehydrogenase (ubiquinone) Fe-S protein 7: 140814040; NADH dehydrogenase (ubiquinone) Fe-S protein 8: 140810062, 140814398; NADH dehydrogenase (ubiquinone) flavoprotein 1: 140829545, 140835237; NADH dehydrogenase (ubiquinone) flavoprotein 2: 140809633, 140831620; NAD(P)H-quinone oxidoreductase subunit 1: ndhA (34730818); NAD(P)H-quinone oxidoreductase subunit 2: ndhB (34730822), ndhB (34730871); NAD(P)H-quinone oxidoreductase subunit 3: ndhC (34730805); NAD(P)H-quinone oxidoreductase subunit 4: ndhD (34730802); NAD(P)H-quinone oxidoreductase subunit 4L: ndhE (34730842); NAD(P)H-quinone oxidoreductase subunit 5: ndhF (34730806); NAD(P)H-quinone oxidoreductase subunit 6: ndhG (34730832); NAD(P)H-quinone oxidoreductase subunit H: ndhH (34730779); NAD(P)H-quinone oxidoreductase subunit I: ndhI (34730816); NAD(P)H-quinone oxidoreductase subunit J: ndhJ (34730884); NAD(P)H-quinone oxidoreductase subunit K: ndhK (34730820).
Ubiquinone + Succinate <=> Ubiquinol + Fumarate (R13223, EC 1.3.5.1). Catalysed by succinate dehydrogenase (ubiquinone) flavoprotein subunit: 140820868, 140841698; succinate dehydrogenase (ubiquinone) iron-sulfur subunit: 140818510, 140826204, 140836070.
D-Ribose 5-phosphate <=> 5-Phospho-alpha-D-ribose 1-diphosphate. ATP + D-Ribose 5-phosphate <=> AMP + 5-Phospho-alpha-D-ribose 1-diphosphate (R01049, EC 2.7.6.1). Catalysed by ribose-phosphate pyrophosphokinase: 140828903, 140834654.
(Glc)3 (GlcNAc)2 (Man)9 (PP-Dol)1 + Protein asparagine <=> Dolichyl diphosphate + (Glc)3 (GlcNAc)2 (Man)9 (Asn)1. Protein asparagine + G00008 <=> Dolichyl diphosphate + G00009 (R05976, EC 2.4.99.18). Catalysed by dolichyl-diphosphooligosaccharide---protein glycosyltransferase subunit 4: 140817880, 140818347, 140821174; dolichyl-diphosphooligosaccharide---protein glycosyltransferase: 140805836, 140816221, 140829388, 140835080; dolichyl-diphosphooligosaccharide---protein glycosyltransferase subunit 1 (ribophorin I): 140823275, 140832853; dolichyl-diphosphooligosaccharide---protein glycosyltransferase subunit 2 (ribophorin II): 140823283, 140841332; dolichyl-diphosphooligosaccharide---protein glycosyltransferase subunit DAD1/OST2: 140807786, 140816787; dolichyl-diphosphooligosaccharide---protein glycosyltransferase subunit DDOST/WBP1: 140804634, 140806052, 140826988.
ADP + Orthophosphate <=> ATP + H2O. ATP + H2O <=> ADP + Orthophosphate (R00086, EC 3.6.1.15, 3.6.1.5). Catalysed by apyrase: 140809100; nucleoside-triphosphatase: 140836477; apyrase: 140820844.
Plastoquinol + Oxidized plastocyanin => Plastoquinone + Reduced plastocyanin. Plastoquinol + 2 Oxidized plastocyanin + 2 H+ <=> Plastoquinone + 2 Reduced plastocyanin + 4 H+ (R03817, EC 7.1.1.6). Catalysed by cytochrome b6-f complex iron-sulfur subunit: 140833978.
Plastoquinone + H2O => Plastoquinol + Oxygen. 2 H2O + 2 Plastoquinone + 4 hn <=> Oxygen + 2 Plastoquinol (R09503, EC 1.10.3.9). Catalysed by photosystem II P680 reaction center D1 protein: psbA (34730874); photosystem II P680 reaction center D2 protein: psbD (34730889).
Reduced plastocyanin + Oxidized ferredoxin => Oxidized plastocyanin + Reduced ferredoxin. Reduced plastocyanin + Oxidized ferredoxin + hn <=> Oxidized plastocyanin + Reduced ferredoxin (R09542, EC 1.97.1.12). Catalysed by photosystem I P700 chlorophyll a apoprotein A1: psaA (34730778); photosystem I P700 chlorophyll a apoprotein A2: psaB (34730833); photosystem I iron-sulfur center: psaC (34730794).
D-Ribose 5-phosphate + D-Glyceraldehyde 3-phosphate + L-Glutamine <=> Pyridoxal phosphate. D-Ribose 5-phosphate + D-Glyceraldehyde 3-phosphate + L-Glutamine <=> Pyridoxal phosphate + L-Glutamate + 3 H2O + Orthophosphate (R10089, EC 4.3.3.6). Catalysed by pyridoxal 5'-phosphate synthase pdxS subunit: 140809190, 140836341; pyridoxal 5'-phosphate synthase pdxT subunit: 140839967, 140842429.
L-Lysine <=> N6-(L-1,3-Dicarboxypropyl)-L-lysine. N6-(L-1,3-Dicarboxypropyl)-L-lysine + NADP+ + H2O <=> L-Lysine + 2-Oxoglutarate + NADPH + H+ (R00716, EC 1.5.1.8). Catalysed by alpha-aminoadipic semialdehyde synthase: 140804230.
N6-(L-1,3-Dicarboxypropyl)-L-lysine <=> L-2-Aminoadipate 6-semialdehyde. N6-(L-1,3-Dicarboxypropyl)-L-lysine + NAD+ + H2O <=> L-Glutamate + L-2-Aminoadipate 6-semialdehyde + NADH + H+ (R02313, EC 1.5.1.9). Catalysed by alpha-aminoadipic semialdehyde synthase: 140804230.
L-2-Aminoadipate 6-semialdehyde <=> L-2-Aminoadipate. L-2-Aminoadipate 6-semialdehyde + NAD+ + H2O <=> L-2-Aminoadipate + NADH + H+ (R03102, EC 1.2.1.31). Catalysed by aldehyde dehydrogenase family 7 member A1: 140841197.
L-2-Aminoadipate 6-semialdehyde <=> L-2-Aminoadipate. L-2-Aminoadipate 6-semialdehyde + NADP+ + H2O <=> L-2-Aminoadipate + NADPH + H+ (R03103, EC 1.2.1.31). Catalysed by aldehyde dehydrogenase family 7 member A1: 140841197.
2-Oxoadipate <=> Glutaryl-CoA. 2-Oxoadipate + CoA + NAD+ <=> Glutaryl-CoA + CO2 + NADH + H+ (R01933, EC 1.2.1.-). Catalysed by dihydrolipoyl dehydrogenase: 140813347, 140827525, 140832898; 2-oxoglutarate dehydrogenase E2 component (dihydrolipoamide succinyltransferase): 140817774, 140825796.
Malonyl-[acyl-carrier protein] + Hexadecanoyl-[acp] <=> 3-Oxostearoyl-[acp]. Hexadecanoyl-[acp] + Malonyl-[acyl-carrier protein] <=> 3-Oxostearoyl-[acp] + Acyl-carrier protein + CO2 (R07762, EC 2.3.1.179). Catalysed by 3-oxoacyl-[acyl-carrier-protein] synthase II: 140803594, 140804187, 140804272, 140811961, 140815322, 140816509, 140825130, 140829118, 140832053.
3-Oxostearoyl-[acp] <=> (3R)-3-Hydroxyoctadecanoyl-[acyl-carrier protein]. 3-Oxostearoyl-[acp] + NADPH + H+ <=> (3R)-3-Hydroxyoctadecanoyl-[acyl-carrier protein] + NADP+ (R07763, EC 1.1.1.100). Catalysed by 3-oxoacyl-[acyl-carrier protein] reductase: 140809418, 140818187.
(3R)-3-Hydroxyoctadecanoyl-[acyl-carrier protein] <=> (2E)-Octadecenoyl-[acp]. (3R)-3-Hydroxyoctadecanoyl-[acyl-carrier protein] <=> (2E)-Octadecenoyl-[acp] + H2O (R07764, EC 2.3.1.-, 4.2.1.-). Catalysed by 3-hydroxyacyl-[acyl-carrier-protein] dehydratase: 140810726, 140814790, 140829419.
(2E)-Octadecenoyl-[acp] <=> Octadecanoyl-[acyl-carrier protein]. (2E)-Octadecenoyl-[acp] + NADH + H+ <=> Octadecanoyl-[acyl-carrier protein] + NAD+ (R07765, EC 1.3.1.9). Catalysed by enoyl-[acyl-carrier protein] reductase I: 140825302, 140832211, 140839470, 140839471, 140840268.
Octadecanoyl-[acyl-carrier protein] <=> Octadecanoic acid. Octadecanoyl-[acyl-carrier protein] + H2O <=> Acyl-carrier protein + Octadecanoic acid (R08163, EC 3.1.2.14). Catalysed by fatty acyl-ACP thioesterase A: 140803143.
Octanoyl-[acp] <=> Octanoic acid. Octanoyl-[acp] + H2O <=> Acyl-carrier protein + Octanoic acid (R08157, EC 3.1.2.21). Catalysed by fatty acyl-ACP thioesterase B: 140804800, 140824559, 140825413, 140832284, 140839622.
Decanoyl-[acp] <=> Decanoic acid. Decanoyl-[acp] + H2O <=> Acyl-carrier protein + Decanoic acid (R08158, EC 3.1.2.21). Catalysed by fatty acyl-ACP thioesterase B: 140804800, 140824559, 140825413, 140832284, 140839622.
Tetradecanoyl-[acp] <=> Tetradecanoic acid. Tetradecanoyl-[acp] + H2O <=> Acyl-carrier protein + Tetradecanoic acid (R08159, EC 3.1.2.14). Catalysed by fatty acyl-ACP thioesterase B: 140804800, 140824559, 140825413, 140832284, 140839622.
Hexadecanoyl-[acp] <=> Hexadecanoic acid. Hexadecanoyl-[acp] + H2O <=> Acyl-carrier protein + Hexadecanoic acid (R01706, EC 3.1.2.14). Catalysed by fatty acyl-ACP thioesterase B: 140804800, 140824559, 140825413, 140832284, 140839622.
Hexadecanoic acid <=> Palmitoyl-CoA. Palmitoyl-CoA + H2O <=> CoA + Hexadecanoic acid (R01274, EC 3.1.2.2, 3.1.2.22). Catalysed by acyl-coenzyme A thioesterase 1/2/4: 140811628; palmitoyl-protein thioesterase: 140813211, 140814973, 140825279.
Palmitoyl-CoA + Retinol <=> CoA + Retinyl palmitate (R02367, EC 2.3.1.76). Catalysed by diacylglycerol O-acyltransferase 1: 140839259, 140839654.
Retinol <=> Retinal. Retinol + NAD+ <=> Retinal + NADH + H+ (R02124, EC 1.1.1.1). Catalysed by S-(hydroxymethyl)glutathione dehydrogenase / alcohol dehydrogenase: 140807558, 140808012, 140816506, 140827955, 140830461.
Links beta-Carotene and Zeaxanthin. beta-Carotene + 4 Reduced ferredoxin + 2 H+ + 2 Oxygen <=> Zeaxanthin + 4 Oxidized ferredoxin + 2 H2O (R09747, EC 1.14.15.24). Catalysed by beta-carotene 3-hydroxylase: 140826094, 140841030.
Links Retinol and Retinyl ester. Acyl-CoA + Retinol <=> CoA + Retinyl ester (R02366, EC 2.3.1.76). Catalysed by diacylglycerol O-acyltransferase 1: 140839259, 140839654.
11-cis-Retinol <=> 11-cis-Retinyl palmitate. Palmitoyl-CoA + 11-cis-Retinol <=> CoA + 11-cis-Retinyl palmitate (R08381, EC 2.3.1.76). Catalysed by diacylglycerol O-acyltransferase 1: 140839259, 140839654.
Retinol <=> Retinal. Retinol + NADP+ <=> Retinal + NADPH + H+ (R08379, EC 1.1.1.300, 1.1.1.-). Catalysed by dehydrogenase/reductase SDR family member 4: 140804913, 140822210.
Hexadecanoic acid <=> 16-Hydroxypalmitate. Hexadecanoic acid + [Reduced NADPH---hemoprotein reductase] + Oxygen <=> 16-Hydroxypalmitate + [Oxidized NADPH---hemoprotein reductase] + H2O (R09451, EC 1.14.14.80, 1.14.-.-). Catalysed by fatty acid omega-hydroxylase: 140811450, 140813911, 140831209, 140834560; long-chain fatty acid omega-monooxygenase: 140817485.
CoA <=> Acyl-carrier protein. CoA + Apo-[acyl-carrier protein] <=> Adenosine 3',5'-bisphosphate + Acyl-carrier protein (R01625, EC 2.7.8.-). Catalysed by 4'-phosphopantetheinyl transferase: 140816293, 140842620.
Pantetheine 4'-phosphate <=> Dephospho-CoA. Dephospho-CoA + H2O <=> Pantetheine 4'-phosphate + AMP (R03036, EC 3.6.1.9). Catalysed by ectonucleotide pyrophosphatase/phosphodiesterase family member 1/3: 140818068, 140825867.
Hexadecanoyl-[acp] <=> Hexadecenoyl-[acyl-carrier protein]. Hexadecanoyl-[acp] + 2 Reduced ferredoxin + Oxygen + 2 H+ <=> Hexadecenoyl-[acyl-carrier protein] + 2 Oxidized ferredoxin + 2 H2O (R08161, EC 1.14.19.2). Catalysed by acyl-[acyl-carrier protein] desaturase: 140804424, 140808020, 140811938, 140814302, 140821257, 140828546, 140828550, 140831812, 140831813, 140831814, 140831817.
Hexadecenoyl-[acyl-carrier protein] <=> (9Z)-Hexadecenoic acid. Hexadecenoyl-[acyl-carrier protein] + H2O <=> Acyl-carrier protein + (9Z)-Hexadecenoic acid (R08162, EC 3.1.2.14). Catalysed by fatty acyl-ACP thioesterase A: 140803143.
Acetyl-CoA <=> Malonyl-CoA. Malonyl-CoA <=> Acetyl-CoA + CO2 (R00233, EC 4.1.1.9). Catalysed by malonyl-CoA decarboxylase: 140836810.
Malonyl-CoA <=> Very-long-chain 3-oxoacyl-CoA. Very-long-chain acyl-CoA + Malonyl-CoA <=> Very-long-chain 3-oxoacyl-CoA + CO2 + CoA (R10825, EC 2.3.1.199). Catalysed by 3-ketoacyl-CoA synthase: 140803724, 140806523, 140806914, 140808070, 140809490, 140811575, 140811763, 140811908, 140812848, 140813742, 140813774, 140814105, 140814108, 140814261, 140814682, 140816337, 140816486, 140816813, 140821132, 140821937, 140822405, 140822406, 140823644, 140824664, 140825488, 140830535, 140830962, 140832921, 140834445, 140840637, 140841020, 140841298, 140841678, 140841966.
